Reactions with no subsystem in an organism or community that the file does not name (part 2 of 2)
Subsystem of GCA_000024265.1 (dienerlab/2026_strain_course), a genome-scale metabolic model of an organism or community that the file does not name. It holds 396 reactions and 93 genes.

200. Riboflavin permease
   Riboflavin [extracellular space] <=> Riboflavin [cytosol]

201. ATP:riboflavin 5'-phosphotransferase, EC 2.7.1.26
   ATP + Riboflavin => H+ + ADP + FMN  (cytosol)

202. ATP:FMN adenylyltransferase, EC 2.7.7.2
   ATP + FMN <=> PPi + FAD  (cytosol)

203. cob(II)yrinic acid-a,c-diamide:FMN oxidoreductase, EC 2.5.1.17
   FMNH2 + 2 Cob(II)yrinate diamide <=> 3 H+ + FMN + 2 Cob(I)yrinate diamide  (cytosol)

204. TYRt6, EC 2.A.3.1.-
   H+ [extracellular space] + L-Tyrosine [extracellular space] <=> H+ [cytosol] + L-Tyrosine [cytosol]

205. chorismate transport in/out via proton symport
   H+ [extracellular space] + Chorismate [extracellular space] <=> H+ [cytosol] + Chorismate [cytosol]

206. Chorismate hydroxymutase, EC 5.4.4.2
   Chorismate <=> Isochorismate  (cytosol)

207. Chorismate pyruvatemutase, EC 5.4.99.5
   Chorismate => Prephenate  (cytosol)

208. prephenate hydro-lyase (decarboxylating; phenylpyruvate-forming), EC 4.2.1.51
   H+ + Prephenate => H2O + CO2 + Phenylpyruvate  (cytosol)

209. Phenyllactate:NADP+ oxidoreductase, EC 1.1.1.110
   NADP + PLCT <=> H+ + NADPH + Phenylpyruvate  (cytosol)

210. Prephenate:NAD+ oxidoreductase(decarboxylating), EC 1.3.1.12
   NAD + Prephenate => CO2 + NADH + p-hydroxyphenylpyruvate  (cytosol)

211. chorismate pyruvate-lyase (amino-accepting; anthranilate-forming), EC 4.1.3.27
   NH3 + Chorismate => H2O + H+ + Pyruvate + Anthranilate  (cytosol)

212. 1,2 diacylglycerol transport via flipping (periplasm to cytoplasm, n-C18:0)
   1,2-Diacyl-sn-glycerol dioctadecanoyl [extracellular space] <=> 1,2-Diacyl-sn-glycerol dioctadecanoyl [cytosol]

213. diacylglycerol kinase (n-C18:0), EC 2.7.1.107
   ATP + 1,2-Diacyl-sn-glycerol dioctadecanoyl => ADP + 1,2-dioctadecanoyl-sn-glycerol 3-phosphate  (cytosol)

214. CDP-diacylglycerol synthetase (n-C18:0), EC 2.7.7.41
   CTP + 1,2-dioctadecanoyl-sn-glycerol 3-phosphate => PPi + H+ + CDP-1,2-dioctadecanoylglycerol  (cytosol)

215. Phosphatidylglycerol synthase (n-C18:0), EC 2.7.8.5
   Glycerol-3-phosphate + CDP-1,2-dioctadecanoylglycerol => CMP + Phosphatidylglycerophosphate dioctadecanoyl  (cytosol)

216. phosphatidylglycerol phosphate phosphatase (n-C18:0), EC 3.1.3.27
   H2O + Phosphatidylglycerophosphate dioctadecanoyl => Phosphate + H+ + Phosphatidylglycerol dioctadecanoyl  (cytosol)

217. stearoyl-cardiolipin synthase
   2 Phosphatidylglycerol dioctadecanoyl <=> Glycerol + Stearoylcardiolipin (B. subtilis)  (cytosol)

218. isoheptadecanoyl-cardiolipin synthase
   2 Diisoheptadecanoylphosphatidylglycerol <=> Glycerol + Isoheptadecanoylcardiolipin (B. subtilis)  (cytosol)

219. anteisoheptadecanoyl-cardiolipin synthase
   2 Dianteisoheptadecanoylphosphatidylglycerol <=> Glycerol + Anteisoheptadecanoylcardiolipin (B. subtilis)  (cytosol)

220. glycerol:NAD+ 2-oxidoreductase, EC 1.1.1.6
   NAD + Glycerol <=> H+ + NADH + Glycerone  (cytosol)

221. 1-acylglycerol acylhydrolase, EC 3.1.1.23, 3.1.1.79
   H2O + Glyceride <=> H+ + Glycerol + Carboxylic acid  (cytosol)

222. triacylglycerol acylhydrolase, EC 3.1.1.23, 3.1.1.79
   H2O + Triglyceride <=> H+ + Carboxylic acid + 1,2-Diacyl-sn-glycerol  (cytosol)

223. 1,2-Diacyl-sn-glycerol acylhydrolase, EC 3.1.1.116, 3.1.1.79, 3.1.1.34
   H2O + 1,2-Diacyl-sn-glycerol <=> H+ + Glyceride + Carboxylic acid  (cytosol)

224. stearoyl-UDP-glucosyltransferase (monoglucosyl)
   UDP-glucose + 1,2-Diacyl-sn-glycerol dioctadecanoyl <=> UDP + Monoglucosyl-1,2 distearoylglycerol  (cytosol)

225. stearoyl-UDP-glucosyltransferase (diglucosyl)
   UDP-glucose + Monoglucosyl-1,2 distearoylglycerol <=> UDP + Diglucosyl-1,2 distearoylglycerol  (cytosol)

226. stearoyl-lipoteichoic acid synthesis (n=24), linked, unsubstituted, EC 2.7.8.12
   24 CDPglycerol + Diglucosyl-1,2 distearoylglycerol <=> 24 H+ + 24 CMP + Stearoyllipoteichoic acid (n=24), linked, unsubstituted  (cytosol)

227. stearoyl-lipoteichoic acid synthesis (n=24), linked, glucose substituted, EC 2.4.1.52
   24 UDP-glucose + Stearoyllipoteichoic acid (n=24), linked, unsubstituted <=> 24 UDP + Stearoyllipoteichoic acid (n=24), linked, glucose substituted  (cytosol)

228. stearoyl-lipoteichoic acid synthesis (n=24), linked, N-acetylglucosamine substituted, EC 2.7.8.-
   24 UDP-N-acetylglucosamine + Stearoyllipoteichoic acid (n=24), linked, unsubstituted <=> 24 UDP + Stearoyllipoteichoic acid (n=24), linked, N-acetyl-D-glucosamine  (cytosol)

229. stearoyl-lipoteichoic acid synthesis (n=24), unlinked, D-alanine substituted
   24 ATP + 24 D-Alanine + Stearoyllipoteichoic acid (n=24), linked, unsubstituted => 24 PPi + 48 H+ + 24 AMP + Stearoyllipoteichoic acid (n=24), linked, D-alanine substituted  (cytosol)

230. Chloride/proton antiport
   H+ [cytosol] + 2 Cl- [extracellular space] <=> H+ [extracellular space] + 2 Cl- [cytosol]

231. Transport of spermidine, extracellular
   H+ [extracellular space] + Spermidine [extracellular space] => H+ [cytosol] + Spermidine [cytosol]

232. Transport of nicotinamide mononucleotide, extracellular
   H+ [extracellular space] + Nicotinamide ribonucleotide [extracellular space] <=> H+ [cytosol] + Nicotinamide ribonucleotide [cytosol]

233. ATP:nicotinamide-nucleotide adenylyltransferase, EC 2.7.7.18
   ATP + Nicotinamide ribonucleotide <=> PPi + NAD  (cytosol)

234. Nicotinamide ribonucleotide phosphohydrolase, EC 3.1.3.5
   H2O + Nicotinamide ribonucleotide => Phosphate + N-Ribosylnicotinamide  (cytosol)

235. NAD kinase (GTP), EC 2.7.1.23
   NAD + GTP => H+ + NADP + GDP  (cytosol)

236. diaminopimelate dehydrogenase
   2 H+ + NH3 + NADPH + tetrahydrodipicolinate <=> NADP + meso-2,6-Diaminopimelate  (cytosol)

237. rxn11337
   H+ [extracellular space] + Phenylalanine [extracellular space] <=> H+ [cytosol] + L-Phenylalanine [cytosol]

238. PHEt6, EC 2.A.3.1.-
   H+ [extracellular space] + L-Phenylalanine [extracellular space] <=> H+ [cytosol] + L-Phenylalanine [cytosol]

239. Glutathione transport via proton symport
   H+ [extracellular space] + GSH [extracellular space] <=> H+ [cytosol] + GSH [cytosol]

240. Pyridoxal transport
   Pyridoxal [extracellular space] <=> Pyridoxal [cytosol]

241. ATP:pyridoxal 5'-phosphotransferase, EC 2.7.1.35
   ATP + Pyridoxal => H+ + ADP + Pyridoxal phosphate  (cytosol)

242. D-Ribose 1,5-phosphomutase, EC 5.4.2.2
   Ribose 1-phosphate <=> alpha-D-Ribose 5-phosphate  (cytosol)

243. Siroheme transport via ABC system
   H2O [cytosol] + ATP [cytosol] + Siroheme [extracellular space] => Phosphate [cytosol] + H+ [cytosol] + ADP [cytosol] + Siroheme [cytosol]

244. ubiquinol oxidase (H+-transporting), EC 7.1.1.3
   5 H+ [cytosol] + O2 [cytosol] + 2 Ubiquinol-8 [cytosol] => 2 H2O [cytosol] + 5 H+ [extracellular space] + 2 Ubiquinone-8 [cytosol]

245. O-phospho-L-serine phosphohydrolase, EC 3.1.3.3
   H2O + phosphoserine => Phosphate + L-Serine  (cytosol)

246. Sedoheptulose-7-phosphate:D-glyceraldehyde-3-phosphate glycolaldehyde transferase, EC 2.2.1.1
   Glyceraldehyde3-phosphate + Sedoheptulose7-phosphate <=> ribose-5-phosphate + D-Xylulose5-phosphate  (cytosol)

247. D-ribose-5-phosphate aldose-ketose-isomerase, EC 5.3.1.6
   ribose-5-phosphate <=> D-Ribulose5-phosphate  (cytosol)

248. D-Ribulose-5-phosphate 3-epimerase, EC 5.1.3.1
   D-Ribulose5-phosphate <=> D-Xylulose5-phosphate  (cytosol)

249. beta-D-Fructose 6-phosphate:D-glyceraldehyde-3-phosphate glycolaldehyde transferase, EC 2.2.1.1
   Glyceraldehyde3-phosphate + 6-O-phosphonato-beta-D-fructofuranose <=> D-Erythrose4-phosphate + D-Xylulose5-phosphate  (cytosol)

250. D-Ribose 1,5-phosphomutase, EC 5.4.2.2
   Ribose 1-phosphate <=> ribose-5-phosphate  (cytosol)

251. D-glucose transport in via proton symport
   H+ [extracellular space] + D-Glucose [extracellular space] => H+ [cytosol] + D-Glucose [cytosol]

252. ATP:D-glucose 6-phosphotransferase, EC 2.7.1.1, 2.7.1.2
   ATP + D-Glucose => H+ + ADP + D-glucose-6-phosphate  (cytosol)

253. ATP:shikimate 3-phosphotransferase, EC 2.7.1.71
   ATP + Shikimate => H+ + ADP + 3-phosphoshikimate  (cytosol)

254. Shikimate:NADP+ 3-oxidoreductase, EC 1.1.1.25
   NADP + Shikimate <=> H+ + NADPH + 3-Dehydroshikimate  (cytosol)

255. 3-Dehydroquinate hydro-lyase, EC 4.2.1.10
   5-Dehydroquinate => H2O + 3-Dehydroshikimate  (cytosol)

256. Xanthosine 5'-phosphate phosphohydrolase, EC 3.1.3.5
   H2O + XMP => Phosphate + Xanthosine  (cytosol)

257. Xanthosine transport via proton symport
   H+ [extracellular space] + Xanthosine [extracellular space] <=> H+ [cytosol] + Xanthosine [cytosol]

258. Adenosine 5'-monophosphate phosphohydrolase, EC 3.1.3.5
   H2O + AMP => Phosphate + Adenosine  (cytosol)

259. ADNt2r
   H+ [extracellular space] + Adenosine [extracellular space] <=> H+ [cytosol] + Adenosine [cytosol]

260. Nicotinamide amidohydrolase, EC 3.5.1.19
   H2O + Nicotinamide => NH3 + Niacin  (cytosol)

261. Inosine 5'-triphosphate pyrophosphohydrolase, EC 3.6.1.23, 3.6.1.9
   H2O + ITP => PPi + 2 H+ + IMP  (cytosol)

262. Inosine 5'-monophosphate phosphohydrolase, EC 3.1.3.5
   H2O + IMP => Phosphate + Inosine  (cytosol)

263. INSt2r
   H+ [extracellular space] + Inosine [extracellular space] <=> H+ [cytosol] + Inosine [cytosol]

264. 3-methyl-2-oxobutanoate:NAD+ oxidoreductase (CoA-mehtylpropanoylating), EC 1.2.1.25
   NAD + CoA + 3-Methyl-2-oxobutanoate => CO2 + NADH + Isobutyryl-CoA  (cytosol)

265. (S)-3-Hydroxy-3-methylglutaryl-CoA hydro-lyase (trans-3-methylglutaconyl-CoA-forming), EC 4.2.1.18
   HMG-CoA <=> H2O + 3-Methylglutaconyl-CoA  (cytosol)

266. L-glutamate 5-semialdehyde dehydratase (spontaneous)
   L-Glutamate5-semialdehyde => H2O + H+ + 1-Pyrroline-5-carboxylate  (cytosol)

267. (S)-3-Hydroxyisobutyryl-CoA hydrolase, EC 3.1.2.4
   H2O + (S)-3-Hydroxyisobutyryl-CoA => H+ + CoA + 3-Hydroxyisobutyrate  (cytosol)

268. (S)-3-hydroxy-3-methylglutaryl-CoA acetoacetate-lyase (acetyl-CoA-forming), EC 4.1.3.4
   HMG-CoA => Acetyl-CoA + Acetoacetate  (cytosol)

269. Acetoacetate:CoA ligase (AMP-forming), EC 6.2.1.16
   ATP + CoA + Acetoacetate => PPi + H+ + AMP + Acetoacetyl-CoA  (cytosol)

270. acetoacetate transport via proton symport
   H+ [extracellular space] + Acetoacetate [extracellular space] <=> H+ [cytosol] + Acetoacetate [cytosol]

271. 2-Hydroxybutane-1,2,4-tricarboxylate hydro-lyase, EC 4.2.1.114
   Homocitrate <=> H2O + cis-Homoaconitate  (cytosol)

272. Homoisocitrate hydro-lyase, EC 4.2.1.114
   Homoisocitrate <=> H2O + cis-Homoaconitate  (cytosol)

273. 5,6-Dihydrouracil amidohydrolase, EC 3.5.2.2
   H2O + Hydrouracil => H+ + 3-Ureidopropanoate  (cytosol)

274. rxn12188, EC 3.1.3.68
   H2O + D-fructose-1-phosphate => Phosphate + D-Fructose  (cytosol)

275. D-Glucitol:NAD+ 2-oxidoreductase, EC 1.1.1.14
   NAD + Sorbitol <=> H+ + NADH + D-Fructose  (cytosol)

276. D-fructose transport in via proton symport
   H+ [extracellular space] + D-Fructose [extracellular space] <=> H+ [cytosol] + D-Fructose [cytosol]

277. rxn02261, EC 3.1.2.4
   H2O + 3-Hydroxypropanoyl-CoA => 2 H+ + CoA + Hydracrylic acid  (cytosol)

278. transport of benzoate [periplasm-cytosol](secondary symport) irreversible
   H+ [extracellular space] + Benzoate [extracellular space] <=> H+ [cytosol] + Benzoate [cytosol]

279. 3-hydroxy bile acid-CoA-ester 3-dehydrogenase, EC 1.1.1.395
   NAD + Chenodeoxycholoyl-CoA <=> 2 H+ + NADH + 3-dehydrochenodeoxycholoyl-CoA  (cytosol)

280. NAD transport, nuclear through pores
   NAD [extracellular space] <=> NAD [cytosol]

281. Hydrogen:NAD+ oxidoreductase, EC 1.12.1.2
   NAD + H2 <=> H+ + NADH  (cytosol)

282. formate transport in via proton symport
   H+ [extracellular space] + Formate [extracellular space] <=> H+ [cytosol] + Formate [cytosol]

283. formyl-CoA:oxalate CoA-transferase, EC 2.8.3.16
   Oxalate + Formyl-CoA <=> Formate + Oxalyl-CoA  (cytosol)

284. Glyoxylate:NADP+ oxidoreductase (CoA-oxalylating), EC 1.2.1.17
   Glyoxalate + NADP + CoA <=> NADPH + Oxalyl-CoA  (cytosol)

285. Succinyl-CoA:oxalate CoA-transferase, EC 2.8.3.2
   H+ + Oxalate + Succinyl-CoA <=> Succinate + Oxalyl-CoA  (cytosol)

286. Transport of succinate, extracellular, EC 2.A.56.-.-
   2 H+ [extracellular space] + Succinate [extracellular space] <=> 2 H+ [cytosol] + Succinate [cytosol]
   Genes: CP001726_1_1471

287. succinate transport out via proton antiport (periplasm)
   Succinate [cytosol] + H+ [extracellular space] => H+ [cytosol] + Succinate [extracellular space]
   Genes: CP001726_1_1471

288. oxalyl-CoA carboxy-lyase (formyl-CoA-forming), EC 4.1.1.8
   H+ + Oxalyl-CoA => CO2 + Formyl-CoA  (cytosol)

289. ATP phosphohydrolase (glycerol-3-phosphate-importing), EC 3.6.3.20, 7.6.2.j
   H2O [cytosol] + ATP [cytosol] + Glycerol-3-phosphate [extracellular space] => Phosphate [cytosol] + H+ [cytosol] + ADP [cytosol] + Glycerol-3-phosphate [cytosol]

290. CTP:sn-glycerol-3-phosphate cytidylyltransferase, EC 2.7.7.39
   CTP + Glycerol-3-phosphate <=> PPi + CDPglycerol  (cytosol)

291. isoheptadecanoyl-lipoteichoic acid synthesis (n=24), linked, unsubstituted, EC 2.7.8.12
   24 CDPglycerol + Diglucosyl-1,2 diisoheptadecanoylglycerol <=> 24 H+ + 24 CMP + Isoheptadecanoyllipoteichoic acid (n=24), linked, unsubstituted  (cytosol)

292. isoheptadecanoyl-lipoteichoic acid synthesis (n=24), linked, glucose substituted, EC 2.4.1.52
   24 UDP-glucose + Isoheptadecanoyllipoteichoic acid (n=24), linked, unsubstituted <=> 24 UDP + Isoheptadecanoyllipoteichoic acid (n=24), linked, glucose substituted  (cytosol)

293. isoheptadecanoyl-lipoteichoic acid synthesis (n=24), linked, N-acetylglucosamine substituted, EC 2.7.8.-
   24 UDP-N-acetylglucosamine + Isoheptadecanoyllipoteichoic acid (n=24), linked, unsubstituted <=> 24 UDP + Isoheptadecanoyllipoteichoic acid (n=24), linked, N-acetyl-D-glucosamine  (cytosol)

294. isoheptadecanoyl-lipoteichoic acid synthesis (n=24), unlinked, D-alanine substituted
   24 ATP + 24 D-Alanine + Isoheptadecanoyllipoteichoic acid (n=24), linked, unsubstituted => 24 PPi + 48 H+ + 24 AMP + Isoheptadecanoyllipoteichoic acid (n=24), linked, D-alanine substituted  (cytosol)

295. anteisoheptadecanoyl-lipoteichoic acid synthesis (n=24), linked, unsubstituted, EC 2.7.8.12
   24 CDPglycerol + Diglucosyl-1,2 dianteisoheptadecanoylglycerol <=> 24 H+ + 24 CMP + Anteisoheptadecanoyllipoteichoic acid (n=24), linked, unsubstituted  (cytosol)

296. anteisoheptadecanoyl-lipoteichoic acid synthesis (n=24), linked, glucose substituted, EC 2.4.1.52
   24 UDP-glucose + Anteisoheptadecanoyllipoteichoic acid (n=24), linked, unsubstituted <=> 24 UDP + Anteisoheptadecanoyllipoteichoic acid (n=24), linked, glucose substituted  (cytosol)

297. anteisoheptadecanoyl-lipoteichoic acid synthesis (n=24), linked, N-acetylglucosamine substituted, EC 2.7.8.-
   24 UDP-N-acetylglucosamine + Anteisoheptadecanoyllipoteichoic acid (n=24), linked, unsubstituted <=> 24 UDP + Anteisoheptadecanoyllipoteichoic acid (n=24), linked, N-acetyl-D-glucosamine  (cytosol)

298. anteisoheptadecanoyl-lipoteichoic acid synthesis (n=24), unlinked, D-alanine substituted
   24 ATP + 24 D-Alanine + Anteisoheptadecanoyllipoteichoic acid (n=24), linked, unsubstituted => 24 PPi + 48 H+ + 24 AMP + Anteisoheptadecanoyllipoteichoic acid (n=24), linked, D-alanine substituted  (cytosol)

299. isoheptadecanoyl-glycerol-3-phosphate O-acyltransferase, EC 2.3.1.15
   Glycerol-3-phosphate + fa11coa => CoA + 1-isoheptadecanoyl-sn-glycerol 3-phosphate  (cytosol)

300. isoheptadecanoyl-1-acylglycerol-3-phosphate O-acyltransferase, EC 2.3.1.51
   fa11coa + 1-isoheptadecanoyl-sn-glycerol 3-phosphate => H+ + CoA + 1,2-diisoheptadecanoyl-sn-glycerol 3-phosphate  (cytosol)

301. isoheptadecanoyl-phosphatidate cytidylyltransferase, EC 2.7.7.41
   CTP + 1,2-diisoheptadecanoyl-sn-glycerol 3-phosphate <=> PPi + H+ + CDP-1,2-diisoheptadecanoylglycerol  (cytosol)

302. isoheptadecanoyl-CDPdiacylglycerol:sn-glycerol-3-phosphate 3-phosphatidyltransferase, EC 2.7.8.5
   Glycerol-3-phosphate + CDP-1,2-diisoheptadecanoylglycerol <=> CMP + Diisoheptadecanoylphosphatidylglycerophosphate  (cytosol)

303. isoheptadecanoyl-Phosphatidylglycerophosphate phosphohydrolase, EC 3.1.3.27
   H2O + Diisoheptadecanoylphosphatidylglycerophosphate => Phosphate + H+ + Diisoheptadecanoylphosphatidylglycerol  (cytosol)

304. isoheptadecanoyl-phosphatidic acid phosphatase, EC 3.1.3.4
   H2O + 1,2-diisoheptadecanoyl-sn-glycerol 3-phosphate => Phosphate + H+ + 1,2-Diisoheptadecanoyl-sn-glycerol  (cytosol)

305. isoheptadecanoyl-UDP-glucosyltransferase (monoglucosyl)
   UDP-glucose + 1,2-Diisoheptadecanoyl-sn-glycerol <=> UDP + Monoglucosyl-1,2 diisoheptadecanoylglycerol  (cytosol)

306. isoheptadecanoyl-UDP-glucosyltransferase (diglucosyl)
   UDP-glucose + Monoglucosyl-1,2 diisoheptadecanoylglycerol <=> UDP + Diglucosyl-1,2 diisoheptadecanoylglycerol  (cytosol)

307. anteisoheptadecanoyl-glycerol-3-phosphate O-acyltransferase, EC 2.3.1.15
   Glycerol-3-phosphate + fa12coa => CoA + 1-anteisoheptadecanoyl-sn-glycerol 3-phosphate  (cytosol)

308. anteisoheptadecanoyl-1-acylglycerol-3-phosphate O-acyltransferase, EC 2.3.1.51
   fa12coa + 1-anteisoheptadecanoyl-sn-glycerol 3-phosphate => H+ + CoA + 1,2-dianteisoheptadecanoyl-sn-glycerol 3-phosphate  (cytosol)

309. anteisoheptadecanoyl-phosphatidate cytidylyltransferase, EC 2.7.7.41
   CTP + 1,2-dianteisoheptadecanoyl-sn-glycerol 3-phosphate <=> PPi + H+ + CDP-1,2-dianteisoheptadecanoylglycerol  (cytosol)

310. anteisoheptadecanoyl-CDPdiacylglycerol:sn-glycerol-3-phosphate 3-phosphatidyltransferase, EC 2.7.8.5
   Glycerol-3-phosphate + CDP-1,2-dianteisoheptadecanoylglycerol <=> CMP + Dianteisoheptadecanoylphosphatidylglycerophosphate  (cytosol)

311. anteisoheptadecanoyl-Phosphatidylglycerophosphate phosphohydrolase, EC 3.1.3.27
   H2O + Dianteisoheptadecanoylphosphatidylglycerophosphate => Phosphate + H+ + Dianteisoheptadecanoylphosphatidylglycerol  (cytosol)

312. anteisoheptadecanoyl-phosphatidic acid phosphatase, EC 3.1.3.4
   H2O + 1,2-dianteisoheptadecanoyl-sn-glycerol 3-phosphate => Phosphate + H+ + 1,2-Dianteisoheptadecanoyl-sn-glycerol  (cytosol)

313. anteisoheptadecanoyl-UDP-glucosyltransferase (monoglucosyl)
   UDP-glucose + 1,2-Dianteisoheptadecanoyl-sn-glycerol <=> UDP + Monoglucosyl-1,2 dianteisoheptadecanoylglycerol  (cytosol)

314. anteisoheptadecanoyl-UDP-glucosyltransferase (diglucosyl)
   UDP-glucose + Monoglucosyl-1,2 dianteisoheptadecanoylglycerol <=> UDP + Diglucosyl-1,2 dianteisoheptadecanoylglycerol  (cytosol)

315. sn-glycerol-3-phosphate phosphohydrolase, EC 3.1.3.21
   H2O + Glycerol-3-phosphate => Phosphate + Glycerol  (cytosol)

316. myristoyl-glycerol-3-phosphate O-acyltransferase, EC 2.3.1.15
   Glycerol-3-phosphate + Myristoyl-CoA => CoA + 1-tetradecanoyl-sn-glycerol 3-phosphate  (cytosol)

317. NADH dehydrogenase (ubiquinone-8 & 3 protons) (periplasm), EC 7.1.1.2
   5 H+ [cytosol] + NADH [cytosol] + Ubiquinone-8 [cytosol] <=> NAD [cytosol] + 4 H+ [extracellular space] + Ubiquinol-8 [cytosol]

318. Glycerol transport via proton symport
   H+ [extracellular space] + Glycerol [extracellular space] => H+ [cytosol] + Glycerol [cytosol]

319. 4-(Ethylamino)-2-hydroxy-6-(isopropylamino)-1,3,5-triazine ethylaminohydrolase, EC 3.5.4.43
   H2O + H+ + Hydroxyatrazine <=> Ethylamine + N-Isopropylammelide  (cytosol)

320. N-ethylglycine:oxygen oxidoreductase (deaminating), EC 1.4.3.3, 1.4.3.19
   H2O + O2 + N-Ethylglycine => H2O2 + Glyoxalate + Ethylamine  (cytosol)

321. L-leucine transport in via sodium symport
   Na+ [extracellular space] + L-Leucine [extracellular space] <=> L-Leucine [cytosol] + Na+ [cytosol]

322. D-galactose transport in via proton symport
   H+ [extracellular space] + Galactose [extracellular space] <=> H+ [cytosol] + Galactose [cytosol]

323. ATP:D-galactose 1-phosphotransferase, EC 2.7.1.6
   ATP + Galactose => H+ + ADP + D-Galactose 1-phosphate  (cytosol)

324. Maltose permease MAL31, EC 2.A.56.-.-
   2 H+ [extracellular space] + L-Malate [extracellular space] <=> 2 H+ [cytosol] + L-Malate [cytosol]

325. L-lactate reversible transport via proton symport
   H+ [extracellular space] + L-Lactate [extracellular space] <=> H+ [cytosol] + L-Lactate [cytosol]

326. D-ribose transport out via ABC system, EC 3.A.1.2.-
   H2O [cytosol] + ATP [cytosol] + D-Ribose [cytosol] => Phosphate [cytosol] + H+ [cytosol] + ADP [cytosol] + D-Ribose [extracellular space]

327. Oxalate transport via proton symport
   2 H+ [extracellular space] + Oxalate [extracellular space] <=> 2 H+ [cytosol] + Oxalate [cytosol]

328. 2-methyl-4-amino-5-hydroxymethylpyrimidine-diphosphate:4-methyl-5-(2-phosphoethyl)-thiazole 2-methyl-4-aminopyridine-5-methenyltransferase, EC 2.5.1.3
   4-Methyl-5--2-phosphoethyl-thiazole + 4-Amino-2-methyl-5-diphosphomethylpyrimidine => PPi + Thiamine phosphate  (cytosol)

329. ATP phosphohydrolase (disaccharide-importing), EC 7.5.2.2
   H2O [cytosol] + ATP [cytosol] + LACT [extracellular space] => Phosphate [cytosol] + H+ [cytosol] + ADP [cytosol] + LACT [cytosol]

330. Lactose galactohydrolase, EC 3.2.1.23
   H2O + LACT => D-Glucose + Galactose  (cytosol)

331. Lactose transport via proton symport (periplasm)
   H+ [extracellular space] + LACT [extracellular space] <=> H+ [cytosol] + LACT [cytosol]

332. carbamoyl-phosphate:N2-acetyl-L-ornithine carbamoyltransferase, EC 2.1.3.9
   Carbamoylphosphate + N-Acetylornithine => Phosphate + H+ + N-Acetyl-L-citrulline  (cytosol)

333. D-lactate transport via proton symport (periplasm)
   H+ [extracellular space] + D-Lactate [extracellular space] <=> H+ [cytosol] + D-Lactate [cytosol]

334. N-acetylneuraminate proton symport
   H+ [extracellular space] + Neu5Ac [extracellular space] <=> H+ [cytosol] + Neu5Ac [cytosol]

335. D-sorbitol transport in via proton symport
   H+ [extracellular space] + Sorbitol [extracellular space] <=> H+ [cytosol] + Sorbitol [cytosol]

336. ATP:D-hexose 6-phosphotransferase, EC 2.7.1.1, 2.7.1.2
   ATP + Sorbitol => H+ + ADP + Sorbitol 6-phosphate  (cytosol)

337. D-xylose transport in via proton symport
   H+ [extracellular space] + Xylose [extracellular space] <=> H+ [cytosol] + Xylose [cytosol]

338. phenylacetonitrile aminohydrolase, EC 3.5.5.1
   2 H2O + H+ + Benzyl cyanide => NH3 + PACT  (cytosol)

339. Xylitol transport via proton symport
   H+ [extracellular space] + Xylitol [extracellular space] <=> H+ [cytosol] + Xylitol [cytosol]

340. Transport of cytidine, extracellular
   H+ [extracellular space] + Cytidine [extracellular space] <=> H+ [cytosol] + Cytidine [cytosol]

341. cytosine transport in via proton symport
   H+ [extracellular space] + Cytosine [extracellular space] <=> H+ [cytosol] + Cytosine [cytosol]

342. L-2-amino-3-oxobutanoate decarboxylation (spontaneous)
   H+ + L-2-Amino-acetoacetate => CO2 + Aminoacetone  (cytosol)

343. Heme transport via ABC system
   H2O [cytosol] + ATP [cytosol] + Heme [extracellular space] => Phosphate [cytosol] + H+ [cytosol] + ADP [cytosol] + Heme [cytosol]
   Genes: CP001726_1_1222 or CP001726_1_1433 or CP001726_1_2305 or CP001726_1_2311 or CP001726_1_2320 or CP001726_1_2941 or CP001726_1_3084 or CP001726_1_336

344. heme-transporting ATPase, EC 3.6.3.41
   H2O [cytosol] + ATP [cytosol] + Heme [cytosol] => Phosphate [cytosol] + H+ [cytosol] + ADP [cytosol] + Heme [extracellular space]
   Genes: CP001726_1_1222 or CP001726_1_1433 or CP001726_1_2305 or CP001726_1_2311 or CP001726_1_2320 or CP001726_1_2941 or CP001726_1_3084 or CP001726_1_336

345. zinc transport via ABC system, EC 3.A.1.15.-, 7.2.2.s
   H2O [cytosol] + ATP [cytosol] + Zn2+ [extracellular space] => Phosphate [cytosol] + H+ [cytosol] + ADP [cytosol] + Zn2+ [cytosol]
   Genes: CP001726_1_1097 or CP001726_1_1541 or CP001726_1_1550 or CP001726_1_2300 or CP001726_1_2891 or CP001726_1_569

346. Zn2+-exporting ATPase, EC 3.6.3.5, 7.2.2.j
   H2O [cytosol] + ATP [cytosol] + Zn2+ [cytosol] => Phosphate [cytosol] + H+ [cytosol] + ADP [cytosol] + Zn2+ [extracellular space]
   Genes: CP001726_1_1097 or CP001726_1_1541 or CP001726_1_1550 or CP001726_1_2300 or CP001726_1_2891 or CP001726_1_569

347. ATP phosphohydrolase (polar-amino-acid-importing), EC 3.6.3.21
   H2O [cytosol] + ATP [cytosol] + L-Lysine [extracellular space] => Phosphate [cytosol] + H+ [cytosol] + ADP [cytosol] + L-Lysine [cytosol]
   Genes: CP001726_1_1131 or CP001726_1_244 or CP001726_1_663

348. L-lysine transport out via proton antiport reversible
   L-Lysine [cytosol] + H+ [extracellular space] => H+ [cytosol] + L-Lysine [extracellular space]
   Genes: CP001726_1_2495 or CP001726_1_2965 or CP001726_1_71

349. Lysine transporter
   L-Lysine [extracellular space] + H+ [extracellular space] <=> H+ [cytosol] + L-Lysine [cytosol]
   Genes: CP001726_1_2495 or CP001726_1_2965 or CP001726_1_71

350. ATP phosphohydrolase (polar-amino-acid-importing), EC 3.6.3.21, 3.A.1.3.-
   H2O [cytosol] + ATP [cytosol] + L-Arginine [extracellular space] => Phosphate [cytosol] + H+ [cytosol] + ADP [cytosol] + L-Arginine [cytosol]
   Genes: CP001726_1_1131 or CP001726_1_244 or CP001726_1_663

351. Arginine symporter
   L-Arginine [extracellular space] + H+ [extracellular space] <=> H+ [cytosol] + L-Arginine [cytosol]
   Genes: CP001726_1_160 or CP001726_1_1942 or CP001726_1_2495 or CP001726_1_2704 or CP001726_1_2901 or CP001726_1_2965 or CP001726_1_990

352. L-arginine transport out via proton antiport (cytoplasm to periplasm)
   L-Arginine [cytosol] + H+ [extracellular space] => H+ [cytosol] + L-Arginine [extracellular space]
   Genes: CP001726_1_160 or CP001726_1_1942 or CP001726_1_2495 or CP001726_1_2704 or CP001726_1_2901 or CP001726_1_2965 or CP001726_1_990

353. ATP phosphohydrolase (polar-amino-acid-importing), EC 3.6.3.21, 7.4.2.1
   H2O [cytosol] + ATP [cytosol] + L-Glutamine [extracellular space] => Phosphate [cytosol] + H+ [cytosol] + ADP [cytosol] + L-Glutamine [cytosol]
   Genes: CP001726_1_1131 or CP001726_1_244 or CP001726_1_663

354. Na+ Glutamine symporter
   L-Glutamine [extracellular space] + Na+ [extracellular space] <=> L-Glutamine [cytosol] + Na+ [cytosol]
   Genes: CP001726_1_1002 or CP001726_1_1016 or CP001726_1_1074 or CP001726_1_110

355. L-glutamine reversible transport via proton symport
   L-Glutamine [extracellular space] + H+ [extracellular space] <=> H+ [cytosol] + L-Glutamine [cytosol]
   Genes: CP001726_1_1002 or CP001726_1_1016 or CP001726_1_1074 or CP001726_1_110

356. L-glutamine transport in via proton antiport (vacuolar)
   L-Glutamine [cytosol] + H+ [extracellular space] => H+ [cytosol] + L-Glutamine [extracellular space]
   Genes: CP001726_1_1002 or CP001726_1_1016 or CP001726_1_1074 or CP001726_1_110

357. ornithine transport via ABC system, EC 3.6.3.21
   H2O [cytosol] + ATP [cytosol] + Ornithine [extracellular space] => Phosphate [cytosol] + H+ [cytosol] + ADP [cytosol] + Ornithine [cytosol]
   Genes: CP001726_1_1131 or CP001726_1_244 or CP001726_1_663

358. Arginine permease
   Ornithine [extracellular space] + H+ [extracellular space] <=> H+ [cytosol] + Ornithine [cytosol]
   Genes: CP001726_1_160 or CP001726_1_2495 or CP001726_1_2901 or CP001726_1_2965

359. ornithine mitochondrial transport via proton antiport
   Ornithine [cytosol] + H+ [extracellular space] => H+ [cytosol] + Ornithine [extracellular space]
   Genes: CP001726_1_160 or CP001726_1_2495 or CP001726_1_2901 or CP001726_1_2965

360. L-ornithine carboxy-lyase (putrescine-forming), EC 4.1.1.17
   H+ + Ornithine => CO2 + Putrescine  (cytosol)

361. putrescine transport in via proton antiport, irreversible
   Putrescine [cytosol] + H+ [extracellular space] => H+ [cytosol] + Putrescine [extracellular space]
   Genes: CP001726_1_1694 or CP001726_1_191 or CP001726_1_2186 or CP001726_1_671 or CP001726_1_677

362. Transport of putrescine, extracellular
   H+ [extracellular space] + Putrescine [extracellular space] => H+ [cytosol] + Putrescine [cytosol]
   Genes: CP001726_1_1694 or CP001726_1_191 or CP001726_1_2186 or CP001726_1_671 or CP001726_1_677

363. spermidine/putrescine ABC transporter permease protein, EC 3.6.3.31
   H2O [cytosol] + ATP [cytosol] + Putrescine [extracellular space] => Phosphate [cytosol] + H+ [cytosol] + ADP [cytosol] + Putrescine [cytosol]
   Genes: CP001726_1_1694 or CP001726_1_191 or CP001726_1_2186 or CP001726_1_671 or CP001726_1_677

364. ATP phosphohydrolase (polar-amino-acid-importing), EC 3.6.3.21
   H2O [cytosol] + ATP [cytosol] + L-Histidine [extracellular space] => Phosphate [cytosol] + H+ [cytosol] + ADP [cytosol] + L-Histidine [cytosol]
   Genes: CP001726_1_2013

365. HISt2
   L-Histidine [extracellular space] + H+ [extracellular space] <=> H+ [cytosol] + L-Histidine [cytosol]
   Genes: CP001726_1_160 or CP001726_1_2495 or CP001726_1_2901 or CP001726_1_2965

366. L-histidine transport in via proton antiport (vacuolar)
   L-Histidine [cytosol] + H+ [extracellular space] => H+ [cytosol] + L-Histidine [extracellular space]
   Genes: CP001726_1_160 or CP001726_1_2495 or CP001726_1_2901 or CP001726_1_2965

367. Cobalt-ABC transport
   H2O [cytosol] + ATP [cytosol] + Co2+ [extracellular space] => Phosphate [cytosol] + H+ [cytosol] + ADP [cytosol] + Co2+ [cytosol]
   Genes: CP001726_1_1097 or CP001726_1_1264 or CP001726_1_1361 or CP001726_1_1460 or CP001726_1_1483 or CP001726_1_1541 or CP001726_1_1550 or CP001726_1_2300 or CP001726_1_2311 or CP001726_1_330 or CP001726_1_336 or CP001726_1_569

368. Cobalt (Co+2) ABC transporter (periplasm)
   H2O [cytosol] + ATP [cytosol] + Co2+ [cytosol] => Phosphate [cytosol] + H+ [cytosol] + ADP [cytosol] + Co2+ [extracellular space]
   Genes: CP001726_1_1097 or CP001726_1_1264 or CP001726_1_1361 or CP001726_1_1460 or CP001726_1_1483 or CP001726_1_1541 or CP001726_1_1550 or CP001726_1_2300 or CP001726_1_2311 or CP001726_1_330 or CP001726_1_336 or CP001726_1_569

369. nickel transport via ABC system, EC 3.6.3.24, 7.2.2.i
   H2O [cytosol] + ATP [cytosol] + Ni2+ [extracellular space] => Phosphate [cytosol] + H+ [cytosol] + ADP [cytosol] + Ni2+ [cytosol]
   Genes: CP001726_1_1264 or CP001726_1_1361 or CP001726_1_1460 or CP001726_1_1483 or CP001726_1_1541 or CP001726_1_1550 or CP001726_1_2300 or CP001726_1_2311 or CP001726_1_330 or CP001726_1_336

370. Nickle (Ni+2) ABC transporter (periplasm)
   H2O [cytosol] + ATP [cytosol] + Ni2+ [cytosol] => Phosphate [cytosol] + H+ [cytosol] + ADP [cytosol] + Ni2+ [extracellular space]
   Genes: CP001726_1_1264 or CP001726_1_1361 or CP001726_1_1460 or CP001726_1_1483 or CP001726_1_1541 or CP001726_1_1550 or CP001726_1_2300 or CP001726_1_2311 or CP001726_1_330 or CP001726_1_336

371. nonpolar-amino-acid-transporting ATPase, EC 3.6.3.22
   H2O [cytosol] + ATP [cytosol] + L-Methionine [extracellular space] => Phosphate [cytosol] + H+ [cytosol] + ADP [cytosol] + L-Methionine [cytosol]
   Genes: CP001726_1_406

372. L-methionine transport out via proton antiport
   L-Methionine [cytosol] + H+ [extracellular space] => H+ [cytosol] + L-Methionine [extracellular space]
   Genes: CP001726_1_756

373. L-methionine reversible transport via proton symport
   H+ [extracellular space] + L-Methionine [extracellular space] <=> H+ [cytosol] + L-Methionine [cytosol]
   Genes: CP001726_1_756

374. ATP phosphohydrolase (polar-amino-acid-importing), EC 3.6.3.21
   H2O [cytosol] + ATP [cytosol] + L-Cysteine [extracellular space] => Phosphate [cytosol] + H+ [cytosol] + ADP [cytosol] + L-Cysteine [cytosol]
   Genes: CP001726_1_1131 or CP001726_1_1436 or CP001726_1_1437 or CP001726_1_1717 or CP001726_1_244

375. L-cysteine export via ABC system (cytoplasm to periplasm)
   H2O [cytosol] + ATP [cytosol] + L-Cysteine [cytosol] => Phosphate [cytosol] + H+ [cytosol] + ADP [cytosol] + L-Cysteine [extracellular space]
   Genes: CP001726_1_1131 or CP001726_1_1436 or CP001726_1_1437 or CP001726_1_1717 or CP001726_1_244

376. L-isoleucine transport in via sodium symport
   Na+ [extracellular space] + L-Isoleucine [extracellular space] <=> L-Isoleucine [cytosol] + Na+ [cytosol]
   Genes: CP001726_1_1447

377. Branched chain amino acid:H+ symporter (Isoleucine)
   H+ [extracellular space] + L-Isoleucine [extracellular space] <=> H+ [cytosol] + L-Isoleucine [cytosol]
   Genes: CP001726_1_1447

378. L-isoleucine transport in via proton antiport (vacuolar)
   L-Isoleucine [cytosol] + H+ [extracellular space] => H+ [cytosol] + L-Isoleucine [extracellular space]
   Genes: CP001726_1_1447

379. L-arabinose transport via proton symport
   H+ [extracellular space] + L-Arabinose [extracellular space] <=> H+ [cytosol] + L-Arabinose [cytosol]
   Genes: CP001726_1_149 or CP001726_1_2298 or CP001726_1_355

380. L-arabinose transport via proton antiport (periplasm)
   L-Arabinose [cytosol] + H+ [extracellular space] => H+ [cytosol] + L-Arabinose [extracellular space]
   Genes: CP001726_1_149 or CP001726_1_2298 or CP001726_1_355

381. L-asparagine transport in via proton symport
   H+ [extracellular space] + L-Asparagine [extracellular space] <=> H+ [cytosol] + L-Asparagine [cytosol]
   Genes: CP001726_1_1002 or CP001726_1_1016 or CP001726_1_1074 or CP001726_1_110

382. L-asparagine transport in via proton antiport (vacuolar)
   L-Asparagine [cytosol] + H+ [extracellular space] => H+ [cytosol] + L-Asparagine [extracellular space]
   Genes: CP001726_1_1002 or CP001726_1_1016 or CP001726_1_1074 or CP001726_1_110

383. L-asparagine transport via ABC system (periplasm), EC 3.6.3.21
   H2O [cytosol] + ATP [cytosol] + L-Asparagine [extracellular space] => Phosphate [cytosol] + H+ [cytosol] + ADP [cytosol] + L-Asparagine [cytosol]
   Genes: CP001726_1_1131 or CP001726_1_244 or CP001726_1_663

384. calcium efflux  via ABC system, EC 3.6.3.-, 3.6.3.8, 7.2.2.h
   H2O [cytosol] + ATP [cytosol] + Ca2+ [cytosol] => Phosphate [cytosol] + H+ [cytosol] + ADP [cytosol] + Ca2+ [extracellular space]
   Genes: CP001726_1_1396 or CP001726_1_1541

385. calcium transport in/out via proton antiporter, EC 2.A.19.-.-
   2 H+ [extracellular space] + Ca2+ [cytosol] <=> 2 H+ [cytosol] + Ca2+ [extracellular space]
   Genes: CP001726_1_2769 or CP001726_1_2974

386. calcium transport via ABC system, EC 3.6.3.-
   H2O [cytosol] + ATP [cytosol] + Ca2+ [extracellular space] => Phosphate [cytosol] + H+ [cytosol] + ADP [cytosol] + Ca2+ [cytosol]
   Genes: CP001726_1_1396 or CP001726_1_1541

387. calcium / sodium antiporter (1:1)
   3 Na+ [extracellular space] + Ca2+ [cytosol] => 3 Na+ [cytosol] + Ca2+ [extracellular space]
   Genes: CP001726_1_2769 or CP001726_1_2974

388. Cadmium-translocating P-type ATPase, EC 3.6.3.3, 3.6.3.46, 3.A.3.-.-
   H2O [cytosol] + ATP [cytosol] + Cd2+ [cytosol] => Phosphate [cytosol] + H+ [cytosol] + ADP [cytosol] + Cd2+ [extracellular space]
   Genes: CP001726_1_1097 or CP001726_1_1396 or CP001726_1_1541 or CP001726_1_1550 or CP001726_1_2300 or CP001726_1_569

389. cadmium transport in via ABC system
   H2O [cytosol] + ATP [cytosol] + Cd2+ [extracellular space] => Phosphate [cytosol] + H+ [cytosol] + ADP [cytosol] + Cd2+ [cytosol]
   Genes: CP001726_1_1097 or CP001726_1_1396 or CP001726_1_1541 or CP001726_1_1550 or CP001726_1_2300 or CP001726_1_569

390. Copper-transporting ATPase, EC 3.6.3.-, 3.6.3.4, 3.A.3.-.-
   H2O [cytosol] + ATP [cytosol] + Cu2+ [cytosol] => Phosphate [cytosol] + H+ [cytosol] + ADP [cytosol] + Cu2+ [extracellular space]
   Genes: CP001726_1_1097 or CP001726_1_1541 or CP001726_1_1550 or CP001726_1_2300 or CP001726_1_569

391. Copper transport via ABC system
   H2O [cytosol] + ATP [cytosol] + Cu2+ [extracellular space] => Phosphate [cytosol] + H+ [cytosol] + ADP [cytosol] + Cu2+ [cytosol]
   Genes: CP001726_1_1097 or CP001726_1_1541 or CP001726_1_1550 or CP001726_1_2300 or CP001726_1_569

392. melibiose transport in via symport
   H+ [extracellular space] + Melibiose [extracellular space] <=> H+ [cytosol] + Melibiose [cytosol]
   Genes: CP001726_1_1201

393. melibiose transport in via antiport (periplasm)
   H+ [extracellular space] + Melibiose [cytosol] => H+ [cytosol] + Melibiose [extracellular space]
   Genes: CP001726_1_1201

394. 2-oxobutanoate:ferredoxin 2-oxidoreductase (CoA-propionylating), EC 1.2.7.7
   CoA + 2-Oxobutyrate + 2 Oxidizedferredoxin => H+ + CO2 + Propionyl-CoA + 2 Reducedferredoxin  (cytosol)

395. methylene tetrahydrofolate reductase (bifurcating)
   2 NAD + 2 Reducedferredoxin + 5-Methyltetrahydrofolate <=> 2 NADH + 5-10-Methylenetetrahydrofolate + 2 Oxidizedferredoxin  (cytosol)

396. carbon-monoxide,water:ferredoxin oxidoreductase, EC 1.2.7.4
   H2O + 2 Oxidizedferredoxin + CO <=> 3 H+ + CO2 + 2 Reducedferredoxin  (cytosol)